One subsystem of 544581.4 (emmamglass/ProbioticsAndWomensHealth), a genome-scale metabolic model of Actinomyces johnsonii: 3 reactions and 3 genes.
The model file names no subsystems; reactions are grouped by the subsystem or pathway that their identifiers have in BiGG, VMH, KEGG or MetaCyc, so a group may be only a fragment of its pathway.
Gene identifiers with a prefix, such as cdo:CDOO_09020, appear to be sequence matches in KEGG and can belong to other species.

1. Acyl-Coa Oxidase, EC 1.3.3.6
   Myristoyl-CoA + O2 → H2O2 + (2E)-Tetradecenoyl-CoA  (cytosol)
   Genes: cdo:CDOO_09020 or boz:DBV39_08730

2. Acyl-Coa Oxidase, EC 1.3.3.6
   O2 + Palmitoyl-CoA → H2O2 + (2E)-Hexadecenoyl-CoA  (cytosol)
   Genes: cdo:CDOO_09020 or boz:DBV39_08730

3. Acyl-Coa Oxidase, EC 1.3.3.6
   Hexanoyl-CoA + O2 → H2O2 + (2E)-Hexenoyl-CoA  (cytosol)
   Genes: cdo:CDOO_09020 or boz:DBV39_08730 or fnu:FN1424

Subsystem: fatty acid beta-oxidation II (peroxisome)